AGORA2 Streptococcus sp BS35b: Ubiquinone and other terpenoid-quinone biosynthesis
Organism: Streptococcus sp BS35b
13 reactions.

1. Chorismate pyruvate lyase (CHRPL), EC 4.1.3.40
   chorismate => 4-hydroxybenzoate + Pyruvate  (cytosol)

2. Hydroxybenzoate octaprenyltransferase (HBZOPT), EC 2.5.1.39
   4-hydroxybenzoate + all-trans-Octaprenyl diphosphate => 3-Octaprenyl-4-hydroxybenzoate + Diphosphate  (cytosol)

3. Octaprenyl-hydroxybenzoate decarboxylase (OPHBDC), EC 4.1.1.-
   3-Octaprenyl-4-hydroxybenzoate + H+ => 2-Octaprenylphenol + CO2  (cytosol)

4. 2-Octaprenylphenol hydroxylase (anaerobic) (OPHHX3)
   2-Octaprenylphenol + 2 ATP + 3 H2O + NAD+ => 2-Octaprenyl-6-hydroxyphenol + 2 ADP + 3 H+ + NADH + 2 phosphate  (cytosol)

5. 2-octaprenyl-6-hydroxyphenol methylase (OHPHM), EC 2.1.1.222, 2.1.1.64
   2-Octaprenyl-6-hydroxyphenol + S-Adenosyl-L-methionine => 2-Octaprenyl-6-methoxyphenol + S-Adenosyl-L-homocysteine + H+  (cytosol)

6. 2-octaprenyl-6-methoxyphenol hydroxylase (anaerobic) (OMPHHX3), EC 1.14.13.-
   2-Octaprenyl-6-methoxyphenol + 2 ATP + 3 H2O + NAD+ => 2-Octaprenyl-6-methoxy-1,4-benzoquinol + 2 ADP + 3 H+ + NADH + 2 phosphate  (cytosol)

7. 2-Octaprenyl-6-methoxy-benzoquinol methylase (OMBZLM), EC 2.1.1.201
   2-Octaprenyl-6-methoxy-1,4-benzoquinol + S-Adenosyl-L-methionine => 2-Octaprenyl-3-methyl-6-methoxy- 1,4-benzoquinol + S-Adenosyl-L-homocysteine + H+  (cytosol)

8. 2-Octaprenyl-3-methyl-6-methoxy-1,4-benzoquinol hydroxylase (anaerobic) (OMMBLHX3), EC 1.14.13.-
   2-Octaprenyl-3-methyl-6-methoxy- 1,4-benzoquinol + 2 ATP + 3 H2O + NAD+ => 2-Octaprenyl-3-methyl-5-hydroxy-6-methoxy-1,4-benzoquinol + 2 ADP + 3 H+ + NADH + 2 phosphate  (cytosol)

9. 3-Dimethylubiquinonol 3-methyltransferase (DMQMT), EC 2.1.1.64
   2-Octaprenyl-3-methyl-5-hydroxy-6-methoxy-1,4-benzoquinol + S-Adenosyl-L-methionine => S-Adenosyl-L-homocysteine + H+ + Ubiquinol-8  (cytosol)

10. S-adenosylmethione:2-demthylmenaquinone methyltransferase (menaquinone 7), reversed (AMMQT7rev), EC 2.1.1.163
   S-Adenosyl-L-homocysteine + H+ + Menaquinone 7 => 2-Demethylmenaquinone 7 + S-Adenosyl-L-methionine  (cytosol)

11. 1,4-dihydroxy-2-naphthoate polyprenyltransferase (DHNAOT7), EC 2.5.1.74
   2-Demethylmenaquinone 7 + CO2 + NADH + Diphosphate => 1,4-Dihydroxy-2-naphthoate + all-trans-Heptaprenyl diphosphate + NAD+  (cytosol)

12. 1,4-dihydroxy-2-naphthoate octaprenyltransferase (DHNAOT4), EC 2.5.1.74
   1,4-Dihydroxy-2-naphthoate + H+ + all-trans-Octaprenyl diphosphate => 2-Demethylmenaquinol 8 + CO2 + Diphosphate  (cytosol)

13. S-adenosylmethione:2-demthylmenaquinone methyltransferase (menaquinone 8) (AMMQT8)
   2-Demethylmenaquinone 8 + S-Adenosyl-L-methionine => S-Adenosyl-L-homocysteine + H+ + Menaquinone 8  (cytosol)